Path2Models BMID000000141825: N-Glycan biosynthesis
Organism: Sphingobacterium sp. (strain 21)
1 reaction and 1 gene.
The model assigns no subsystems; reactions are grouped by the KEGG pathway of their KEGG reaction, so a group may be only a fragment of its pathway. Arrows are two-way because the pipeline did not curate directions.

1. GDPmannose:dolichyl-phosphate O-beta-D-mannosyltransferase (MNXR59218_i), EC 2.4.1.83
   H(+) + GDP-alpha-D-mannose + Dolichyl phosphate <-> Dolichyl phosphate D-mannose + GDP(2-)  (intracellular)
   Genes: Sph21_2471